C5-Branched dibasic acid metabolism - Pseudomonas aeruginosa UCBPP-PA14
KEGG pathway pau00660
Organism: Pseudomonas aeruginosa UCBPP-PA14 (Prokaryotes > Bacteria > other Gammaproteobacteria > Pseudomonas)
Genes are placed on KEGG's reference pathway by orthology. The organism may not use every step.
Class: Metabolism > Carbohydrate metabolism

[Isoleucine biosynthesis, pyruvate => 2-oxobutanoate (module M00535, partly present)]
(1) Pyruvate => (R)-2-Methylmalate. Reaction R07399. No gene is listed for this step.
(2) (R)-2-Methylmalate <=> 2-Methylmaleate. (R)-2-Methylmalate <=> 2-Methylmaleate + H2O (R03896, EC 4.2.1.35). Catalysed by 3-isopropylmalate/(R)-2-methylmalate dehydratase large subunit: leuC (PA14_23750); 3-isopropylmalate/(R)-2-methylmalate dehydratase small subunit: leuD (PA14_23760).
(3) 2-Methylmaleate <=> D-erythro-3-Methylmalate. 2-Methylmaleate + H2O <=> D-erythro-3-Methylmalate (R03898, EC 4.2.1.35). Catalysed by 3-isopropylmalate/(R)-2-methylmalate dehydratase large subunit: leuC; 3-isopropylmalate/(R)-2-methylmalate dehydratase small subunit: leuD.
(4) D-erythro-3-Methylmalate <=> 2-Oxobutanoate. 2-Oxobutanoate + CO2 + NADH + H+ <=> D-erythro-3-Methylmalate + NAD+ (R00994, EC 1.1.1.85). Catalysed by 3-isopropylmalate dehydrogenase: leuB (PA14_23790).

[Further reactions]
* Pyruvate => (S)-2-Acetolactate. (S)-2-Acetolactate + CO2 <=> 2 Pyruvate (R00226, EC 2.2.1.6). Catalysed by acetolactate synthase I/II/III large subunit: ilvI (PA14_62160), ilvG (PA14_38200), PA14_09820, ilvG (PA14_46120); acetolactate synthase I/III small subunit: ilvH (PA14_62150).
* Itaconate <=> Itaconyl-CoA. ATP + Itaconate + CoA <=> ADP + Orthophosphate + Itaconyl-CoA (R02404, EC 6.2.1.5). Catalysed by succinyl-CoA synthetase alpha subunit: sucD (PA14_43940); succinyl-CoA synthetase beta subunit: sucC (PA14_43950).
* Itaconyl-CoA <=> Itaconate. Succinyl-CoA + Itaconate <=> Succinate + Itaconyl-CoA (R02407, EC 2.8.3.-). Catalysed by itaconate CoA-transferase: PA14_52870.
* (3S)-Citramalyl-CoA <=> Pyruvate. (3S)-Citramalyl-CoA <=> Acetyl-CoA + Pyruvate (R00237, EC 4.1.3.25). Catalysed by (S)-citramalyl-CoA lyase: PA14_52850.
* (3S)-Citramalyl-CoA <=> Itaconyl-CoA. (3S)-Citramalyl-CoA <=> Itaconyl-CoA + H2O (R02491, EC 4.2.1.56). Catalysed by itaconyl-CoA hydratase / mesaconyl-C4 CoA hydratase: PA14_52910.
* (S)-2-Methylmalate <=> (3S)-Citramalyl-CoA. Succinyl-CoA + (S)-2-Methylmalate <=> Succinate + (3S)-Citramalyl-CoA (R03154, EC 2.8.3.22). Catalysed by itaconate CoA-transferase: PA14_52870.
